A KEGG organism pathway
Organism: Streptococcus pyogenes MGAS10394 (serotype M6) (Prokaryotes > Bacteria > Bacilli > Streptococcus)
Genes are placed on KEGG's reference pathway by orthology. The organism may not use every step.

## Reactions
* UDP-glucose <=> UDP-glucuronate. UDP-glucose + H2O + 2 NAD+ <=> UDP-glucuronate + 2 NADH + 2 H+ (R00286, EC 1.1.1.22). Catalysed by UDPglucose 6-dehydrogenase: M6_Spy1870, M6_Spy0483.
* D-Glucose 1-phosphate => UDP-glucose. UTP + D-Glucose 1-phosphate <=> Diphosphate + UDP-glucose (R00289, EC 2.7.7.9). Catalysed by UTP--glucose-1-phosphate uridylyltransferase: M6_Spy0224, M6_Spy1871.
* 3-Dehydro-L-gulonate 6-phosphate => L-Xylulose 5-phosphate. 3-Dehydro-L-gulonate 6-phosphate + H+ <=> L-Xylulose 5-phosphate + CO2 (R07125, EC 4.1.1.85). Catalysed by 3-dehydro-L-gulonate-6-phosphate decarboxylase: M6_Spy0197.
* D-Ribulose 5-phosphate <=> D-Xylulose 5-phosphate (R01529, EC 5.1.3.1). Catalysed by ribulose-phosphate 3-epimerase: M6_Spy0256.
* L-Ribulose 5-phosphate <=> L-Xylulose 5-phosphate (R03244, EC 5.1.3.22). Catalysed by L-ribulose-5-phosphate 3-epimerase: M6_Spy0198.
* L-Ribulose 5-phosphate <=> D-Xylulose 5-phosphate (R05850, EC 5.1.3.4). Catalysed by L-ribulose-5-phosphate 4-epimerase: M6_Spy0199.

Name of this pathway: Pentose and glucuronate interconversions - Streptococcus pyogenes MGAS10394 (serotype M6)
KEGG pathway spa00040
Class: Metabolism > Carbohydrate metabolism
